One subsystem of AGORA2 Klebsiella pneumoniae DMC0526, a genome-scale metabolic model of Klebsiella pneumoniae DMC0526, version 2.01: 10 reactions and 4 genes.
Reactions are grouped by the subsystem they have in other AGORA2 strains.

reaction | equation | compartment | EC | gene rule | PMID
2-fluorobenzoate,NADH:oxygen oxidoreductase (1,2-hydroxylating) | 2-Fluorobenzoate + H+ + NADH + O2 -> 2-Fluorocyclohexadiene-cis,cis-1,2-diol-1-carboxylate + NAD+ | cytoplasm | - | WP_004151769.1 | -
2-fluorobenzoate,NADH:oxygen oxidoreductase (1,2-hydroxylating) | 2-Fluorobenzoate + H+ + NADH + O2 -> 6-Fluorocyclohexadiene-cis,cis-1,2-diol-1-carboxylate + NAD+ | cytoplasm | - | WP_004151769.1 | -
3-fluorobenzoate,NADH:oxygen oxidoreductase (1,2-hydroxylating) | 3-Fluorobenzoate + H+ + NADH + O2 -> 3-Fluorocyclohexadiene-cis,cis-1,2-diol-1-carboxylate + NAD+ | cytoplasm | - | WP_004151769.1 | -
3-fluorocyclohexadiene-cis,cis-1,2-diol-1-carboxylate:NAD+oxidoreductase (decarboxylating) | 3-Fluorocyclohexadiene-cis,cis-1,2-diol-1-carboxylate + NAD+ -> 3-Fluorocatechol + CO2 + NADH | cytoplasm | - | WP_002893888.1 | -
3-fluorocatechol:oxygen 1,2-oxidoreductase | 3-Fluorocatechol + O2 <-> 2-Fluoro-cis,cis-muconate + 2 H+ | cytoplasm | - | WP_002906469.1 or HK54_RS02555 | -
3-fluorobenzoate,NADH:oxygen oxidoreductase (1,2-hydroxylating) | 3-Fluorobenzoate + H+ + NADH + O2 -> 5-Fluorocyclohexadiene-cis,cis-1,2-diol-1-carboxylate + NAD+ | cytoplasm | - | WP_004151769.1 | -
5-Fluorocyclohexadiene-cis,cis-1,2-diol-1-carboxylate:NAD+oxidoreductase (decarboxylating) | 5-Fluorocyclohexadiene-cis,cis-1,2-diol-1-carboxylate + NAD+ <-> 4-Fluorocatechol + CO2 + NADH | cytoplasm | - | WP_002893888.1 | -
4-fluorocyclohexadiene-cis,cis-1,2-diol-1-carboxylate:NAD+oxidoreductase (decarboxylating) | 4-Fluorocyclohexadiene-cis,cis-1,2-diol-1-carboxylate + NAD+ <-> 4-Fluorocatechol + CO2 + NADH | cytoplasm | - | WP_002893888.1 | -
4-fluorocatechol:oxygen 1,2-oxidoreductase | 4-Fluorocatechol + O2 <-> 3-Fluoro-cis,cis-muconate + 2 H+ | cytoplasm | - | HK54_RS02555 or WP_002906469.1 | -
4-fluorobenzoate,NADH:oxygen oxidoreductase (1,2-hydroxylating) | 4-Fluorobenzoate + H+ + NADH + O2 -> 4-Fluorocyclohexadiene-cis,cis-1,2-diol-1-carboxylate + NAD+ | cytoplasm | - | WP_004151769.1 | -

Genes: WP_004151769.1, WP_002893888.1, WP_002906469.1, HK54_RS02555

Subsystem: Fluorobenzoate degradation